Path2Models BMID000000141453: Fatty acid degradation
Organism: Mycobacterium leprae (strain Br4923)
28 reactions and 39 genes.
The model assigns no subsystems; reactions are grouped by the KEGG pathway of their KEGG reaction, so a group may be only a fragment of its pathway. Arrows are two-way because the pipeline did not curate directions.

1. (S)-3-Hydroxybutanoyl-CoA hydro-lyase (MNXR1863_i), EC 4.2.1.-, 4.2.1.116, 4.2.1.17, 4.2.1.55
   H2O + crotonoyl-CoA(4-) <-> (S)-3-hydroxybutanoyl-CoA(4-)  (intracellular)
   Genes: MLBr_00120 or MLBr_01241 or MLBr_01724 or MLBr_02118 or MLBr_02161 or MLBr_02401 or MLBr_02402 or MetaCyc_GJP6_124_MONOMER or MetaCyc_GJP6_1263_MONOMER or MetaCyc_GJP6_1760_MONOMER or MetaCyc_GJP6_2162_MONOMER or MetaCyc_GJP6_2455_MONOMER or MetaCyc_GJP6_2553_MONOMER

2. (S)-3-Hydroxybutanoyl-CoA:NAD+ oxidoreductase (MNXR2899_i), EC 1.1.1.157, 1.1.1.211, 1.1.1.35
   H(+) + NADH(2-) + acetoacetyl-CoA(4-) <-> (S)-3-hydroxybutanoyl-CoA(4-) + NAD(+)  (intracellular)
   Genes: MLBr_02161 or MLBr_02461

3. (S)-3-Hydroxybutanoyl-CoA 3-epimerase (MNXR6494_i), EC 5.1.2.3
   (R)-3-hydroxybutanoyl-CoA(4-) <-> (S)-3-hydroxybutanoyl-CoA(4-)  (intracellular)
   Genes: MLBr_02161

4. (S)-hydroxyhexanoyl-CoA:NAD+ oxidoreductase (MNXR2901_i), EC 1.1.1.211, 1.1.1.35
   H(+) + NADH(2-) + 3-oxohexanoyl-CoA <-> (S)-3-hydroxyhexanoyl-CoA + NAD(+)  (intracellular)
   Genes: MLBr_02161

5. (S)-Hydroxyhexanoyl-CoA hydro-lyase (MNXR1866_i), EC 4.2.1.-, 4.2.1.17, 4.2.1.74
   H2O + trans-hex-2-enoyl-CoA <-> (S)-3-hydroxyhexanoyl-CoA  (intracellular)
   Genes: MLBr_00120 or MLBr_01241 or MLBr_01724 or MLBr_02118 or MLBr_02161 or MLBr_02401 or MLBr_02402

6. (S)-hydroxyoctanoyl-CoA:NAD+ oxidoreductase (MNXR2902_i), EC 1.1.1.211, 1.1.1.35
   H(+) + NADH(2-) + 3-oxooctanoyl-CoA <-> (S)-3-hydroxyoctanoyl-CoA + NAD(+)  (intracellular)
   Genes: MLBr_02161

7. (S)-Hydroxyoctanoyl-CoA hydro-lyase (MNXR1867_i), EC 4.2.1.17, 4.2.1.74
   H2O + trans-oct-2-enoyl-CoA <-> (S)-3-hydroxyoctanoyl-CoA  (intracellular)
   Genes: MLBr_00120 or MLBr_01241 or MLBr_01724 or MLBr_02118 or MLBr_02161 or MLBr_02401 or MLBr_02402

8. (S)-hydroxydecanoyl-CoA:NAD+ oxidoreductase (MNXR2903_i), EC 1.1.1.211, 1.1.1.35
   H(+) + NADH(2-) + 3-oxodecanoyl-CoA <-> (S)-3-hydroxydecanoyl-CoA + NAD(+)  (intracellular)
   Genes: MLBr_02161

9. (S)-Hydroxydecanoyl-CoA hydro-lyase (MNXR1868_i), EC 4.2.1.17, 4.2.1.74
   H2O + trans-dec-2-enoyl-CoA <-> (S)-3-hydroxydecanoyl-CoA  (intracellular)
   Genes: MLBr_00120 or MLBr_01241 or MLBr_01724 or MLBr_02118 or MLBr_02161 or MLBr_02401 or MLBr_02402 or MetaCyc_GJP6_124_MONOMER or MetaCyc_GJP6_1263_MONOMER or MetaCyc_GJP6_1760_MONOMER or MetaCyc_GJP6_2162_MONOMER or MetaCyc_GJP6_2455_MONOMER or MetaCyc_GJP6_2553_MONOMER

10. (S)-3-hydroxydodecanoyl-CoA:NAD+ oxidoreductase (MNXR2904_i), EC 1.1.1.211, 1.1.1.35
   H(+) + NADH(2-) + 3-oxolauroyl-CoA <-> (S)-3-hydroxylauroyl-CoA + NAD(+)  (intracellular)
   Genes: MLBr_02161

11. (S)-3-Hydroxydodecanoyl-CoA hydro-lyase (MNXR1869_i), EC 4.2.1.17, 4.2.1.74
   H2O + trans-dodec-2-enoyl-CoA(4-) <-> (S)-3-hydroxylauroyl-CoA  (intracellular)
   Genes: MLBr_00120 or MLBr_01241 or MLBr_01724 or MLBr_02118 or MLBr_02161 or MLBr_02401 or MLBr_02402

12. primary_alcohol:NAD+ oxidoreductase (MNXR5765_i), EC 1.1.1.1, 1.1.1.71
   H(+) + NADH(2-) + aldehyde <-> NAD(+) + a primary alcohol  (intracellular)
   Genes: MLBr_02053 or MetaCyc_GJP6_1766_MONOMER or MetaCyc_GJP6_1822_MONOMER or MetaCyc_GJP6_2096_MONOMER

13. (S)-3-Hydroxytetradecanoyl-CoA:NAD+ oxidoreductase (MNXR2905_i), EC 1.1.1.211, 1.1.1.35
   H(+) + NADH(2-) + 3-oxotetradecanoyl-CoA <-> (S)-3-hydroxytetradecanoyl-CoA + NAD(+)  (intracellular)
   Genes: MLBr_02161

14. (S)-3-Hydroxytetradecanoyl-CoA hydro-lyase (MNXR1870_i), EC 4.2.1.17, 4.2.1.74
   H2O + trans-tetradec-2-enoyl-CoA <-> (S)-3-hydroxytetradecanoyl-CoA  (intracellular)
   Genes: MLBr_00120 or MLBr_01241 or MLBr_01724 or MLBr_02118 or MLBr_02161 or MLBr_02401 or MLBr_02402

15. Aldehyde:NAD+ oxidoreductase (MNXR5569_i), EC 1.2.1.3, 1.2.1.5
   H2O + aldehyde + NAD(+) <-> 2 H(+) + NADH(2-) + fatty acid anion  (intracellular)
   Genes: MLBr_02639 or MetaCyc_GJP6_2696_MONOMER

16. (S)-3-Hydroxyhexadecanoyl-CoA:NAD+ oxidoreductase (MNXR2906_i), EC 1.1.1.211, 1.1.1.35
   H(+) + NADH(2-) + 3-oxopalmitoyl-CoA(4-) <-> NAD(+) + (S)-3-hydroxypalmitoyl-CoA  (intracellular)
   Genes: MLBr_02161

17. (S)-3-Hydroxyhexadecanoyl-CoA hydro-lyase (MNXR1871_i), EC 4.2.1.17, 4.2.1.74
   H2O + (E)-hexadec-2-enoyl-CoA <-> (S)-3-hydroxypalmitoyl-CoA  (intracellular)
   Genes: MLBr_00120 or MLBr_01241 or MLBr_01724 or MLBr_02118 or MLBr_02161 or MLBr_02401 or MLBr_02402

18. Butanoyl-CoA:oxygen 2-oxidoreductase (MNXR54960_i), EC 1.3.3.6, 1.3.8.1, 1.3.8.7, 1.3.99.-, 1.3.99.2, 1.3.99.3
   H(+) + crotonoyl-CoA(4-) + FADH2 <-> H(+) + butanoyl-CoA + FAD  (intracellular)
   Genes: MLBr_00660

19. butanoyl-CoA:acetyl-CoA C-butanoyltransferase (MNXR343_i), EC 2.3.1.155, 2.3.1.16, 2.3.1.9
   CoA + 3-oxohexanoyl-CoA <-> acetyl-CoA(4-) + butanoyl-CoA  (intracellular)
   Genes: MLBr_01158 or MLBr_02162 or MLBr_02564

20. Acetyl-CoA:acetyl-CoA C-acetyltransferase (MNXR341_i), EC 2.3.1.16, 2.3.1.9
   CoA + acetoacetyl-CoA(4-) <-> 2 acetyl-CoA(4-)  (intracellular)
   Genes: MLBr_01158 or MLBr_02162 or MLBr_02564

21. cis,cis-3,6-Dodecadienoyl-CoA delta3-cis-delta2-trans-isomerase (MNXR41664_i), EC 5.3.3.8
   trans,cis-Lauro-2,6-dienoyl-CoA <-> cis,cis-3,6-Dodecadienoyl-CoA  (intracellular)
   Genes: MLBr_02161

22. Hexanoyl-CoA:(acceptor) 2,3-oxidoreductase (MNXR54961_i), EC 1.3.3.6, 1.3.8.1, 1.3.8.7, 1.3.8.8, 1.3.99.-, 1.3.99.13, 1.3.99.2, 1.3.99.3
   H(+) + FADH2 + trans-hex-2-enoyl-CoA <-> H(+) + hexanoyl-CoA + FAD  (intracellular)
   Genes: MLBr_00660

23. Octanoyl-CoA:oxygen 2-oxidoreductase (MNXR54962_i), EC 1.3.3.6, 1.3.8.7, 1.3.8.8, 1.3.99.-, 1.3.99.13, 1.3.99.3
   H(+) + octanoyl-CoA(4-) + FAD <-> H(+) + FADH2 + trans-oct-2-enoyl-CoA  (intracellular)
   Genes: MLBr_00660

24. Decanoyl-CoA:(acceptor) 2,3-oxidoreductase (MNXR54963_i), EC 1.3.3.6, 1.3.8.7, 1.3.8.8, 1.3.99.-, 1.3.99.13, 1.3.99.3
   H(+) + FADH2 + trans-dec-2-enoyl-CoA <-> H(+) + decanoyl-CoA + FAD  (intracellular)
   Genes: MLBr_00660

25. Lauroyl-CoA:(acceptor) 2,3-oxidoreductase (MNXR54964_i), EC 1.3.3.6, 1.3.8.7, 1.3.8.8, 1.3.99.-, 1.3.99.13, 1.3.99.3
   H(+) + lauroyl-CoA(4-) + FAD <-> H(+) + FADH2 + trans-dodec-2-enoyl-CoA(4-)  (intracellular)
   Genes: MLBr_00660

26. Tetradecanoyl-CoA:(acceptor) 2,3-oxidoreductase (MNXR54965_i), EC 1.3.3.6, 1.3.8.7, 1.3.8.8, 1.3.8.9, 1.3.99.-, 1.3.99.13, 1.3.99.3
   H(+) + myristoyl-CoA(4-) + FAD <-> H(+) + FADH2 + trans-tetradec-2-enoyl-CoA  (intracellular)
   Genes: MLBr_00660

27. Palmitoyl-CoA:oxygen 2-oxidoreductase (MNXR54966_i), EC 1.3.3.6, 1.3.8.7, 1.3.8.8, 1.3.8.9, 1.3.99.-, 1.3.99.13, 1.3.99.3
   H(+) + palmitoyl-CoA + FAD <-> H(+) + FADH2 + (E)-hexadec-2-enoyl-CoA  (intracellular)
   Genes: MLBr_00660

28. Palmitate:CoA ligase (AMP-forming) (MNXR2003_i), EC 6.2.1.12, 6.2.1.3
   diphosphate(3-) + AMP + palmitoyl-CoA <-> palmitate + CoA + ATP  (intracellular)
   Genes: MLBr_00887 or MetaCyc_GJP6_103_MONOMER or MetaCyc_GJP6_138_MONOMER or MetaCyc_GJP6_140_MONOMER or MetaCyc_GJP6_144_MONOMER or MetaCyc_GJP6_251_MONOMER or MetaCyc_GJP6_496_MONOMER or MetaCyc_GJP6_904_MONOMER or MetaCyc_GJP6_1068_MONOMER or MetaCyc_GJP6_1256_MONOMER or MetaCyc_GJP6_1375_MONOMER or MetaCyc_GJP6_2037_MONOMER or MetaCyc_GJP6_2411_MONOMER or MetaCyc_GJP6_2602_MONOMER or MetaCyc_GJP6_2718_MONOMER